Unassigned in Salmonella enterica subsp enterica serovar Enteritidis str 638970 15
Subsystem of AGORA2 Salmonella enterica subsp enterica serovar Enteritidis str 638970 15, a genome-scale metabolic model of Salmonella enterica subsp enterica serovar Enteritidis str 638970 15, version 2.01. It holds 6 reactions and 11 genes.

1. Oxaloacetate Decarboxylase (OAADC), EC 1.1.1.38, 1.1.1.40, 4.1.1.-, 4.1.1.3
   H+ + Oxaloacetate → CO2 + Pyruvate  (cytosol)
   Genes: (SEEE7015_RS39650 or SEEE7015_RS27310) or (SEEE7015_RS39645 or SEEE7015_RS27305) or (SEEE7015_RS27860 or SEEE7015_RS45050)

2. Propanoate:CoA ligase (AMP-forming) irreversible (r0318i)
   ATP + H+ + Propionate → Propinol adenylate + Diphosphate  (cytosol)
   Genes: SEEE7015_RS30250

3. Propinol Adenylate:Coa Ligase (AMP-Forming) Ec:6.2.1.17 Ec:6.2.1.1 (r0220)
   Propinol adenylate + CoA ⇌ AMP + H+ + Propanoyl-CoA  (cytosol)
   Genes: SEEE7015_RS30250

4. ATP:(R)-Glycerate 3-Phosphotransferase Ec:2.7.1.31 (r0339)
   ATP + D-glycerate → 3-Phospho-D-glycerate + ADP + H+  (cytosol)
   Genes: SEEE7015_RS43125 or SEEE7015_RS27750 or SEEE7015_RS28915

5. Isocitrate:NADP+ Oxidoreductase (Decarboxylating) Ec:1.1.1.42 (r0422)
   Isocitrate + NADP+ ⇌ oxalatosuccinate(3-) + H+ + NADPH  (cytosol)
   Genes: SEEE7015_RS37340

6. Oxalosuccinate:NADP+ Oxidoreductase (Decarboxylating) Ec:1.1.1.42 (r0082)
   oxalatosuccinate(3-) + H+ → 2-Oxoglutarate + CO2  (cytosol)
   Genes: SEEE7015_RS37340